MGYG000320354.gff (ParkinsonLab/ChickenGIT_modeling): peptidoglycan recycling I
Organism: an organism or community that the file does not name
4 reactions and 3 genes.
The model file names no subsystems; reactions are grouped by the subsystem or pathway that their identifiers have in BiGG, VMH, KEGG or MetaCyc, so a group may be only a fragment of its pathway.

1. Phosphoenolpyruvate:UDP-N-acetyl-D-glucosamine 1-carboxyvinyl-transferase, EC 2.5.1.7
   Phosphoenolpyruvate + UDP-N-acetylglucosamine → Phosphate + UDP-N-acetylglucosamine enolpyruvate  (cytosol)
   Genes: MGYG000320354_9_32342_31026

2. UDP-N-acetylmuramate:NADP+ oxidoreductase, EC 1.3.1.98, 1.1.1.158
   H+ + UDP-N-acetylglucosamine enolpyruvate + NADH → NAD + UDP-MurNAc  (cytosol)
   Genes: MGYG000320354_5_61100_60240

3. UDP-N-acetylmuramate:NADP+ oxidoreductase, EC 1.3.1.98, 1.1.1.158
   H+ + NADPH + UDP-N-acetylglucosamine enolpyruvate → NADP + UDP-MurNAc  (cytosol)
   Genes: MGYG000320354_5_61100_60240

4. D-Glucosamine 1-phosphate 1,6-phosphomutase, EC 5.4.2.10
   D-Glucosamine1-phosphate ⇌ D-Glucosamine phosphate  (cytosol)
   Genes: MGYG000320354_5_1294_2565

Genes: MGYG000320354_9_32342_31026, MGYG000320354_5_1294_2565, MGYG000320354_5_61100_60240